One subsystem of 632.0 (lanl/friendlyNets), a genome-scale metabolic model of Yersinia pestis: 5 reactions and 4 genes.
The model file names no subsystems; reactions are grouped by the subsystem or pathway that their identifiers have in BiGG, VMH, KEGG or MetaCyc, so a group may be only a fragment of its pathway.

- Inositol 1-phosphate + H2O → L-Inositol + Phosphate in the cytosol. 1D-myo-Inositol 1-phosphate phosphohydrolase (EC 3.1.3.25), encoded by AJJ41003.1.
- 5-Dehydro-2-deoxy-D-gluconate + ATP → DKHP + ADP + H+ in the cytosol. ATP:5-dehydro-2-deoxy-D-gluconate 6-phosphotransferase (EC 2.7.1.92), encoded by AJJ41354.1.
- 5-Deoxy glucuronic acid ⇌ DKH in the cytosol. 5-Deoxy-glucuranate isomerase (EC 5.3.1.-), encoded by AJJ41859.1.
- Inositol 4-phosphate + H2O → Phosphate + L-Inositol in the cytosol. 1D-myo-Inositol 4-phosphate phosphohydrolase (EC 3.1.3.25), encoded by AJJ41003.1.
- 2-Inosose → DKDI + H2O in the cytosol. 2,4,6/3,5-Pentahydroxycyclohexanone hydro-lyase (EC 4.2.1.44), encoded by AJJ38501.1.

Genes: AJJ41003.1, AJJ41354.1, AJJ41859.1, AJJ38501.1

Subsystem: Inositol phosphate metabolism